Pentose phosphate pathway in an organism or community that the file does not name
Subsystem of 5C01 (sirno/niche_expansion_data), a genome-scale metabolic model of an organism or community that the file does not name. It holds 12 reactions and 13 genes.
The model file names no subsystems; reactions are grouped by the subsystem or pathway that their identifiers have in BiGG, VMH, KEGG or MetaCyc, so a group may be only a fragment of its pathway.

reaction | equation | compartment | EC | gene rule | PMID
FBA3: Sedoheptulose 1,7-bisphosphate D-glyceraldehyde-3-phosphate-lyase | Sedoheptulose 1,7-bisphosphate ⇌ Dihydroxyacetone phosphate + D-Erythrose 4-phosphate | cytosol | 4.1.2.13 | SEED_fig_1060_9_peg_3451 | -
TALA: Transaldolase | Glyceraldehyde 3-phosphate + Sedoheptulose 7-phosphate ⇌ D-Erythrose 4-phosphate + D-Fructose 6-phosphate | cytosol | 2.2.1.2 | SEED_fig_1060_9_peg_1652 | -
TKT2: Transketolase | D-Erythrose 4-phosphate + D-Xylulose 5-phosphate ⇌ D-Fructose 6-phosphate + Glyceraldehyde 3-phosphate | cytosol | 2.2.1.1 | SEED_fig_1060_9_peg_3484 | -
TKT1: Transketolase | Alpha-D-Ribose 5-phosphate + D-Xylulose 5-phosphate ⇌ Glyceraldehyde 3-phosphate + Sedoheptulose 7-phosphate | cytosol | 2.2.1.1 | SEED_fig_1060_9_peg_3484 | -
G6PBDH: Beta-D-Glucose-6-phosphate NADP+ 1-oxoreductase | NADP+ + Beta D glucose 6 phosphate → 6-phospho-D-glucono-1,5-lactone + H+ + NADPH | cytosol | 1.1.1.49 | SEED_fig_1060_9_peg_2185 or SEED_fig_1060_9_peg_664 | -
G6PDH2r: Glucose 6-phosphate dehydrogenase | D-Glucose 6-phosphate + NADP+ ⇌ 6-phospho-D-glucono-1,5-lactone + H+ + NADPH | cytosol | 1.1.1.49 | SEED_fig_1060_9_peg_2185 or SEED_fig_1060_9_peg_664 | -
PGL: 6-phosphogluconolactonase | 6-phospho-D-glucono-1,5-lactone + H2O → 6-Phospho-D-gluconate + H+ | cytosol | 3.1.1.31 | SEED_fig_1060_9_peg_2184 | -
EDD: 6-phosphogluconate dehydratase | 6-Phospho-D-gluconate → 2-Dehydro-3-deoxy-D-gluconate 6-phosphate + H2O | cytosol | 4.2.1.12 | SEED_fig_1060_9_peg_663 or SEED_fig_1060_9_peg_795 | -
EDA: 2-dehydro-3-deoxy-phosphogluconate aldolase | 2-Dehydro-3-deoxy-D-gluconate 6-phosphate → Glyceraldehyde 3-phosphate + Pyruvate | cytosol | 4.1.2.55 | SEED_fig_1060_9_peg_3295 | -
GND: Phosphogluconate dehydrogenase | 6-Phospho-D-gluconate + NADP+ → CO2 + NADPH + D-Ribulose 5-phosphate | cytosol | 1.1.1.44 | SEED_fig_1060_9_peg_1735 | -
RPE: Ribulose 5-phosphate 3-epimerase | D-Ribulose 5-phosphate ⇌ D-Xylulose 5-phosphate | cytosol | 5.1.3.1 | SEED_fig_1060_9_peg_2352 | -
RPI: Ribose-5-phosphate isomerase | Alpha-D-Ribose 5-phosphate ⇌ D-Ribulose 5-phosphate | cytosol | 5.3.1.6 | SEED_fig_1060_9_peg_2604 or SEED_fig_1060_9_peg_2977 | -

Genes: SEED_fig_1060_9_peg_3295, SEED_fig_1060_9_peg_663, SEED_fig_1060_9_peg_795, SEED_fig_1060_9_peg_3451, SEED_fig_1060_9_peg_2185, SEED_fig_1060_9_peg_664, SEED_fig_1060_9_peg_1735, SEED_fig_1060_9_peg_2184, SEED_fig_1060_9_peg_2352, SEED_fig_1060_9_peg_2604, SEED_fig_1060_9_peg_2977, SEED_fig_1060_9_peg_1652, SEED_fig_1060_9_peg_3484